Glyoxylate and dicarboxylate metabolism in Cryptobacterium curtum DSM 15641
Subsystem of EMBL GEMs Cryptobacterium curtum DSM 15641, a genome-scale metabolic model of Cryptobacterium curtum DSM 15641. It holds 3 reactions.
The model file names no subsystems; reactions are grouped by the subsystem or pathway that their identifiers have in BiGG, VMH, KEGG or MetaCyc, so a group may be only a fragment of its pathway.

1. Glycolate oxidase (GLYCTO1), EC 1.1.3.15
   Glycolate + O2 => Glyoxylate + Hydrogen peroxide  (cytosol)

2. Glyoxylate oxidase (GLXO1)
   Glyoxylate + H2O + NAD+ => 2 H+ + NADH + Oxalate  (cytosol)

3. Serine-glyoxilate aminotransferase (SPT_syn), EC 2.6.1.45
   Glyoxylate + L-Serine <=> Glycine + Hydroxypyruvate  (cytosol)